One subsystem of AGORA2 Streptococcus pneumoniae 2071004, a genome-scale metabolic model of Streptococcus pneumoniae 2071004, version 2.01: 12 reactions and 10 genes.

1. aspartate kinase, irreversible
   L-aspartate + ATP -> 4-Phospho-L-aspartate + ADP  (cytosol)
   Genes: 914135.3.407.peg

2. aspartate-semialdehyde dehydrogenase, EC 1.2.1.11
   L-Aspartate 4-semialdehyde + Nicotinamide adenine dinucleotide phosphate + hydrogenphosphate <-> 4-Phospho-L-aspartate + proton + Nicotinamide adenine dinucleotide phosphate - reduced  (cytosol)
   Genes: 914135.3.973_2.peg
   MetaNetX MNXR832

3. Choline sulfate sulfohydrolase, EC 3.1.6.6
   Choline sulfate + Water -> Choline + proton + sulfate  (cytosol)
   Genes: AMCSP07_RS11355
   MetaNetX MNXR1156

4. homoserine dehydrogenase (NADH), EC 1.1.1.3
   L-homoserine + Nicotinamide adenine dinucleotide <-> L-Aspartate 4-semialdehyde + proton + Nicotinamide adenine dinucleotide - reduced  (cytosol)
   Genes: 914135.3.1277.peg
   MetaNetX MNXR3044

5. homoserine dehydrogenase (NADPH), EC 1.1.1.3
   L-homoserine + Nicotinamide adenine dinucleotide phosphate <-> L-Aspartate 4-semialdehyde + proton + Nicotinamide adenine dinucleotide phosphate - reduced  (cytosol)
   Genes: 914135.3.1277.peg
   MetaNetX MNXR3045

6. homoserine kinase, EC 2.7.1.39
   ATP + L-homoserine -> ADP + proton + O-phosphonato-L-homoserine(2-)  (cytosol)
   Genes: 914135.3.1276_6.peg
   Rhea 13988; KEGG R01771; MetaNetX MNXR100737

7. Threonine Synthase, EC 4.2.3.1
   Water + O-phosphonato-L-homoserine(2-) -> hydrogenphosphate + L-threonine  (cytosol)
   Genes: 914135.3.1971.peg
   KEGG R01466; MetaNetX MNXR104846

8. L-Threonine Deaminase, EC 4.3.1.19
   L-threonine -> 2-Oxobutanoate + Ammonium  (cytosol)
   Genes: 914135.3.442_1.peg
   KEGG R00996; MetaNetX MNXR104714

9. 3-Phospho-D-glycerateNAD+ 2-oxidoreductase, EC 1.1.1.95
   3-Phospho-D-glycerate + Nicotinamide adenine dinucleotide <-> 3-phosphonatooxypyruvate(3-) + proton + Nicotinamide adenine dinucleotide - reduced  (cytosol)
   MetaNetX MNXR4184

10. Phosphoserine Transaminase, EC 2.6.1.52
   3-phosphonatooxypyruvate(3-) + L-glutamate -> 2-Oxoglutarate + O-Phospho-L-serine  (cytosol)
   Rhea 14332; KEGG R04173; MetaNetX MNXR103225

11. Phosphoserine Phosphatase (L-Serine), EC 3.1.3.3
   Water + O-Phospho-L-serine -> hydrogenphosphate + L-serine  (cytosol)
   Genes: 914135.3.1067_4.peg or 914135.3.1068_4.peg
   Rhea 21211; KEGG R00582; MetaNetX MNXR103260

12. Glycine Hydroxymethyltransferase, Reversible, EC 2.1.2.1
   L-serine + 5,6,7,8-Tetrahydrofolate <-> Glycine + Water + 5,10-Methylenetetrahydrofolate  (cytosol)
   Genes: 914135.3.982.peg
   Rhea 15484; KEGG R00945; MetaNetX MNXR100142

Genes: 914135.3.973_2.peg, 914135.3.407.peg, AMCSP07_RS11355, 914135.3.982.peg, 914135.3.1277.peg, 914135.3.1276_6.peg, 914135.3.1067_4.peg, 914135.3.1068_4.peg, 914135.3.442_1.peg, 914135.3.1971.peg

Subsystem: Glycine, serine, alanine, and threonine metabolism